KBase model GCF_000730385.1: genome-scale metabolic model of Alteromonas australica

The model has 1104 reactions, 1042 metabolites and 743 genes. Metabolites by compartment: cytosol 1000, extracellular space 42.
The model file names no subsystems; reactions are grouped by the subsystem or pathway that their identifiers have in BiGG, VMH, KEGG or MetaCyc, so a group may be only a fragment of its pathway.

Subsystems (reactions, genes):
- Reactions with no subsystem: 212, 192
- Glycerophospholipid metabolism: 105, 21
- Purine metabolism: 47, 47
- Exchange and demand reactions: 45, 0
- Pyrimidine metabolism: 41, 33
- Transport: 33, 40
- Arginine and proline metabolism: 29, 23
- Valine, leucine and isoleucine degradation: 24, 23
- Porphyrin and chlorophyll metabolism: 24, 16
- Glycolysis / Gluconeogenesis: 21, 23
- Glycine, serine and threonine metabolism: 20, 25
- Fatty acid biosynthesis: 20, 15
- Fatty acid elongation: 18, 11
- Phenylalanine, tyrosine and tryptophan biosynthesis: 18, 16
- Lipopolysaccharide biosynthesis: 18, 11
- Alanine, aspartate and glutamate metabolism: 17, 26
- Folate biosynthesis: 15, 15
- Ubiquinone and other terpenoid-quinone biosynthesis: 15, 13
- Cysteine and methionine metabolism: 14, 14
- Pentose phosphate pathway: 14, 17
- Oxidative Phosphorylation: 13, 26
- Citrate cycle (TCA cycle): 12, 13
- Pantothenate and CoA biosynthesis: 12, 9
- Histidine metabolism: 12, 12
- Terpenoid backbone biosynthesis: 12, 8
- Glyoxylate and dicarboxylate metabolism: 12, 15
- Pyruvate metabolism: 12, 13
- Propanoate metabolism: 11, 12
- Amino sugar and nucleotide sugar metabolism: 11, 12
- Lipopolysaccharide Biosynthesis / Recycling: 10, 0
- Vitamin B6 metabolism: 9, 9
- Riboflavin metabolism: 9, 6
- Valine, leucine and isoleucine biosynthesis: 9, 7
- Lysine biosynthesis: 9, 6
- Galactose metabolism: 9, 7
- Nicotinate and nicotinamide metabolism: 8, 10
- Starch and sucrose metabolism: 8, 7
- Peptidoglycan biosynthesis: 7, 4
- Streptomycin biosynthesis: 7, 7
- One carbon pool by folate: 7, 6
- Fatty Acid Degradation: 7, 14
- Glutathione metabolism: 6, 14
- beta-Alanine metabolism: 6, 14
- Phenylalanine metabolism: 6, 9
- Thiamine metabolism: 5, 3
- Inorganic Ion Transport and Metabolism: 5, 6
- Nitrogen metabolism: 5, 5
- Fructose and mannose metabolism: 5, 5
- Cofactor and Prosthetic Group Biosynthesis: 4, 5
- Transport, Inner Membrane: 4, 7
- Inositol phosphate metabolism: 4, 3
- Sulfur metabolism: 4, 4
- Pentose and glucuronate interconversions: 4, 4
- Methane metabolism: 3, 3
- Alternate Carbon Metabolism: 3, 3
- Transport, extracellular: 3, 2
- Taurine and hypotaurine metabolism: 3, 4
- D-Alanine metabolism: 3, 2
- Lysine degradation: 3, 3
- Biotin metabolism: 3, 3
- Synthesis and degradation of ketone bodies: 3, 4
- Glycerolipid metabolism: 3, 5
- Benzoate degradation: 2, 3
- Cysteine Metabolism: 2, 4
- glycerol-3-phosphate to cytochrome bo oxidase electron transfer: 2, 1
- Lipid A-core biosynthesis (E. coli K-12): 2, 2
- Transport, Vacuolar: 2, 1
- Carbon fixation in photosynthetic organisms: 2, 2
- Aminobenzoate degradation: 2, 6
- superpathway of chorismate metabolism: 2, 1
- Citric Acid Cycle: 2, 4
- Butanoate metabolism: 2, 5
- D-Glutamine and D-glutamate metabolism: 2, 2
- adenosylcobalamin biosynthesis II (aerobic): 2, 2
- aerobic respiration I (cytochrome c): 2, 5
- Tryptophan metabolism: 2, 2
- long-chain fatty acid activation: 2, 4
- superpathway of (Kdo)2-lipid A biosynthesis: 1, 1
- (aminomethyl)phosphonate degradation: 1, 1
- Purine and Pyrimidine Biosynthesis: 1, 1
- Cyanoamino acid metabolism: 1, 2
- Teichoic acid biosynthesis: 1, 1
- superpathway of phospholipid biosynthesis I (bacteria): 1, 3
- Peptidoglycan Metabolism: 1, 1
- superoxide radicals degradation: 1, 2
- rubber biosynthesis: 1, 1
- Lipids: 1, 2
- heterolactic fermentation: 1, 1
- ATP biosynthesis: 1, 6
- superpathway of methylglyoxal degradation: 1, 1
- ophiobolin F biosynthesis: 1, 1
- enterobacterial common antigen biosynthesis: 1, 1
- Quinone Biosynthesis: 1, 1
- pyruvate fermentation to hexanol (engineered): 1, 2
- L-valine degradation I: 1, 1
- Valine, leucine, and isoleucine metabolism: 1, 6
- Carbon fixation pathways in prokaryotes: 1, 4
- superpathway of cytosolic glycolysis (plants), pyruvate dehydrogenase and TCA cycle: 1, 2
- Channel-type facilitator: 1, 1
- Styrene degradation: 1, 1
- Inositol Metabolism: 1, 1
- Nucleotide Metabolism: 1, 1
- superpathway of histidine, purine, and pyrimidine biosynthesis: 1, 1
- Transport, Outer Membrane Porin: 1, 4
- sedoheptulose bisphosphate bypass: 1, 1
- pentose phosphate pathway (oxidative branch) I: 1, 1
- Fatty acid activation: 1, 4
- Fatty acid synthesis: 1, 0
- L-lysine biosynthesis I: 1, 0
- Toluene degradation: 1, 0

Biomass reaction GramNegativeBiomass auto biomass: 35.5403 H2O + 40.1102 ATP + 0.00309647 NAD + 0.00309647 NADP + 0.00309647 CoA + 0.00309647 FAD + 0.00309647 Pyridoxal phosphate + 0.00309647 S-Adenosyl-L-methionine + 0.219088 L-Glutamate + 0.00309647 Heme + 0.00309647 Mn2+ + 0.50987 Glycine + 0.00309647 Zn2+ + 0.427934 L-Alanine + 0.135407 GTP + 0.285438 L-Lysine + 0.200831 L-Aspartate + 0.00309647 GSH + 0.00309647 Sulfate + 0.246697 L-Arginine + 0.0841036 CTP + 0.219088 L-Glutamine + 0.179456 L-Serine + 0.00309647 TPP + 0.00309647 Cu2+ + 0.127801 L-Methionine + 0.0908319 UTP + 0.00309647 Ca2+ + 0.0472019 L-Tryptophan + 0.154519 L-Phenylalanine + 0.120677 L-Tyrosine + 0.0761465 L-Cysteine + 0.00309647 Tetrahydrofolate + 0.00309647 Cl- + 0.375389 L-Leucine + 0.0176557 dATP + 0.00309647 Putrescine + 0.0792636 L-Histidine + 0.184355 L-Proline + 0.200831 L-Asparagine + 0.00309647 Co2+ + 0.352233 L-Valine + 0.211073 L-Threonine + 0.00309647 Calomide + 0.00309647 10-Formyltetrahydrofolate + 0.00309647 K+ + 0.00309647 Riboflavin + 0.0143873 dGTP + 0.00309647 Mg + 0.00309647 Spermidine + 0.241799 L-Isoleucine + 0.00309647 5-Methyltetrahydrofolate + 0.0143873 dCTP + 0.0176557 TTP + 0.00309647 Siroheme + 0.0250106 Bactoprenyl diphosphate + 0.00309647 Fe2+ + 0.00309647 fe3 + 0.00309647 ACP + 0.00309647 2-Demethylmenaquinone 8 + 0.0250106 core oligosaccharide lipid A + 0.00309647 Menaquinone 8 + 0.010648 phosphatidylethanolamine dioctadecanoyl + 0.010648 Phosphatidylglycerol dioctadecanoyl + 0.00309647 Ubiquinone-8 + 0.0250106 Peptidoglycan polymer (n subunits) + 0.010648 Diisoheptadecanoylphosphatidylethanolamine + 0.010648 Dianteisoheptadecanoylphosphatidylethanolamine + 0.010648 Diisoheptadecanoylphosphatidylglycerol + 0.010648 Dianteisoheptadecanoylphosphatidylglycerol + 0.010648 Stearoylcardiolipin (B. subtilis) + 0.010648 Isoheptadecanoylcardiolipin (B. subtilis) + 0.010648 Anteisoheptadecanoylcardiolipin (B. subtilis) + Protein biosynthesis + DNA replication + RNA transcription => 40 ADP + 39.9969 Phosphate + 0.484604 PPi + 40 H+ + 0.00309647 Dimethylbenzimidazole + 0.00309647 Cobinamide + Biomass + 0.00309647 apo-ACP + 0.0250106 Peptidoglycan polymer (n-1 subunits)